# Nucleotide metabolism - Methylobacterium sp. NI91
KEGG pathway meni01232
Organism: Methylobacterium sp. NI91 (Prokaryotes > Bacteria > Alphaproteobacteria > Methylobacterium)
Projected from a reference pathway through KEGG orthologs, so not all of it need apply to this organism.
Class: Pathway map

Guanine ribonucleotide biosynthesis, IMP => GDP,GTP (module M00050, complete in this genome)
1. IMP => Xanthosine 5'-phosphate. IMP + NAD+ + H2O <=> Xanthosine 5'-phosphate + NADH + H+ (R01130, EC 1.1.1.205). Catalysed by IMP dehydrogenase: guaB (GU700_13425).
2. Xanthosine 5'-phosphate => GMP. ATP + Xanthosine 5'-phosphate + Ammonia <=> AMP + Diphosphate + GMP (R01230, EC 6.3.5.2). Catalysed by GMP synthase (glutamine-hydrolysing): guaA (GU700_13385), GU700_15895. Alternatively: ATP + Xanthosine 5'-phosphate + L-Glutamine + H2O <=> AMP + Diphosphate + GMP + L-Glutamate (R01231, EC 6.3.5.2). Catalysed by GMP synthase (glutamine-hydrolysing): guaA, GU700_15895.
3. GMP <=> GDP. ATP + GMP <=> ADP + GDP (R00332, EC 2.7.4.8). Catalysed by guanylate kinase: GU700_08895.
4. GDP <=> GTP. ATP + GDP <=> ADP + GTP (R00330, EC 2.7.4.6). Catalysed by nucleoside-diphosphate kinase: GU700_08965.

Pyrimidine ribonucleotide biosynthesis, UMP => UDP/UTP,CDP/CTP (module M00052, complete in this genome)
1. UMP <=> UDP. ATP + UMP <=> ADP + UDP (R00158, EC 2.7.4.22). Catalysed by uridylate kinase: GU700_09280.
2. UDP <=> UTP. ATP + UDP <=> ADP + UTP (R00156, EC 2.7.4.6). Catalysed by nucleoside-diphosphate kinase: GU700_08965.
3. UTP => CTP. ATP + UTP + Ammonia <=> ADP + Orthophosphate + CTP (R00571, EC 6.3.4.2). Catalysed by CTP synthase: GU700_23395. Alternatively: ATP + UTP + L-Glutamine + H2O <=> ADP + Orthophosphate + CTP + L-Glutamate (R00573, EC 6.3.4.2). Catalysed by CTP synthase: GU700_23395.
4. CTP <=> CDP. ATP + CDP <=> ADP + CTP (R00570, EC 2.7.4.6). Catalysed by nucleoside-diphosphate kinase: GU700_08965.

Adenine ribonucleotide degradation, AMP => Urate (module M00958, complete in this genome)
1. AMP => IMP. Reaction R00181. No gene is listed for this step.
2. IMP => Inosine. IMP + H2O <=> Inosine + Orthophosphate (R01126, EC 3.1.3.5). Catalysed by 5'/3'-nucleotidase: surE (GU700_20935); 5'-nucleotidase / UDP-sugar diphosphatase: GU700_06720.
3. From the substrate of step 1: AMP => Adenosine. AMP + H2O <=> Adenosine + Orthophosphate (R00183, EC 3.1.3.5). Catalysed by 5'/3'-nucleotidase: surE; 5'-nucleotidase / UDP-sugar diphosphatase: GU700_06720.
4. Adenosine => Inosine. Adenosine + H2O <=> Inosine + Ammonia (R01560, EC 3.5.4.4). Catalysed by purine-nucleoside/S-methyl-5'-thioadenosine phosphorylase / adenosine deaminase: pgeF (GU700_13195).
5. Inosine <=> Hypoxanthine. Inosine + Orthophosphate <=> Hypoxanthine + alpha-D-Ribose 1-phosphate (R01863, EC 2.4.2.1). Catalysed by purine-nucleoside phosphorylase: GU700_13555; purine-nucleoside/S-methyl-5'-thioadenosine phosphorylase / adenosine deaminase: pgeF.
6. Hypoxanthine => Xanthine. Hypoxanthine + NAD+ + H2O <=> Xanthine + NADH + H+ (R01768, EC 1.17.1.4). Catalysed by xanthine dehydrogenase YagR molybdenum-binding subunit: GU700_03500, GU700_12845, GU700_17610; xanthine dehydrogenase YagS FAD-binding subunit: GU700_03495, GU700_12840, GU700_17605; xanthine dehydrogenase YagT iron-sulfur-binding subunit: GU700_03490, GU700_12835, paoA (GU700_17600).
7. Xanthine => Urate. Xanthine + NAD+ + H2O <=> Urate + NADH + H+ (R02103, EC 1.17.1.4). Catalysed by xanthine dehydrogenase YagR molybdenum-binding subunit: GU700_03500, GU700_12845, GU700_17610; xanthine dehydrogenase YagS FAD-binding subunit: GU700_03495, GU700_12840, GU700_17605; xanthine dehydrogenase YagT iron-sulfur-binding subunit: GU700_03490, GU700_12835, paoA.

Adenine ribonucleotide biosynthesis, IMP => ADP,ATP (module M00049, complete in this genome)
1. IMP => N6-(1,2-Dicarboxyethyl)-AMP. GTP + IMP + L-Aspartate <=> GDP + Orthophosphate + N6-(1,2-Dicarboxyethyl)-AMP (R01135, EC 6.3.4.4). Catalysed by adenylosuccinate synthase: GU700_04320.
2. N6-(1,2-Dicarboxyethyl)-AMP => AMP. N6-(1,2-Dicarboxyethyl)-AMP <=> Fumarate + AMP (R01083, EC 4.3.2.2). Catalysed by adenylosuccinate lyase: GU700_04305.
3. AMP <=> ADP. ATP + AMP <=> 2 ADP (R00127, EC 2.7.4.3). Catalysed by adenylate kinase: GU700_09790.
4. ADP <=> ATP. ATP + NDP <=> ADP + Nucleoside triphosphate (R00331, EC 2.7.4.6). Catalysed by nucleoside-diphosphate kinase: GU700_08965.

Guanine ribonucleotide degradation, GMP => Urate (module M00959, complete in this genome)
1. GMP => Guanosine. GMP + H2O <=> Guanosine + Orthophosphate (R01227, EC 3.1.3.5). Catalysed by 5'/3'-nucleotidase: surE; 5'-nucleotidase / UDP-sugar diphosphatase: GU700_06720.
2. Guanosine <=> Guanine. Guanosine + Orthophosphate <=> Guanine + alpha-D-Ribose 1-phosphate (R02147, EC 2.4.2.1). Catalysed by purine-nucleoside phosphorylase: GU700_13555; purine-nucleoside/S-methyl-5'-thioadenosine phosphorylase / adenosine deaminase: pgeF.
3. Guanine => Xanthine. Guanine + H2O <=> Xanthine + Ammonia (R01676, EC 3.5.4.3). Catalysed by guanine deaminase: GU700_14440.
4. Xanthine => Urate. Reaction R02103 (GU700_03500, GU700_12845, GU700_17610, GU700_03495, GU700_12840, GU700_17605, GU700_03490, GU700_12835, paoA), as in step 7 of module M00958.

Deoxyribonucleotide biosynthesis, ADP/GDP/CDP/UDP => dATP/dGTP/dCTP/dUTP (module M00053, partly present)
1. ADP => dADP. dADP + Thioredoxin disulfide + H2O <=> Thioredoxin + ADP (R02017, EC 1.17.4.1). Catalysed by ribonucleoside-diphosphate reductase alpha chain: GU700_04905.
2. dADP <=> dATP. ATP + dADP <=> ADP + dATP (R01137, EC 2.7.4.6). Catalysed by nucleoside-diphosphate kinase: GU700_08965.
3. New starting compound: GDP => dGDP. dGDP + Thioredoxin disulfide + H2O <=> GDP + Thioredoxin (R02019, EC 1.17.4.1). Catalysed by ribonucleoside-diphosphate reductase alpha chain: GU700_04905.
4. dGDP <=> dGTP. ATP + dGDP <=> ADP + dGTP (R01857, EC 2.7.4.6). Catalysed by nucleoside-diphosphate kinase: GU700_08965.
5. New starting compound: CDP => dCDP. dCDP + Thioredoxin disulfide + H2O <=> Thioredoxin + CDP (R02024, EC 1.17.4.1). Catalysed by ribonucleoside-diphosphate reductase alpha chain: GU700_04905.
6. dCDP <=> dCTP. ATP + dCDP <=> ADP + dCTP (R02326, EC 2.7.4.6). Catalysed by nucleoside-diphosphate kinase: GU700_08965.
7. New starting compound: UDP <=> dUDP. dUDP + Thioredoxin disulfide + H2O <=> Thioredoxin + UDP (R02018, EC 1.17.4.1). Catalysed by ribonucleoside-diphosphate reductase alpha chain: GU700_04905.
8. dUDP <=> dUTP. ATP + dUDP <=> ADP + dUTP (R02331, EC 2.7.4.6). Catalysed by nucleoside-diphosphate kinase: GU700_08965.

Pyrimidine deoxyribonucleotide biosynthesis, UDP => dTTP (module M00938, partly present)
1. UDP <=> dUDP. Reaction R02018 (GU700_04905), as in step 7 of module M00053.
2. dUDP <=> dUTP. Reaction R02331 (GU700_08965), as in step 8 of module M00053.
3. dUTP => dUMP. dUTP + H2O <=> dUMP + Diphosphate (R02100, EC 3.6.1.23). Catalysed by dUTP diphosphatase: GU700_06990.
4. dUMP => dTMP. dUMP + 5,10-Methylenetetrahydrofolate <=> Dihydrofolate + dTMP (R02101, EC 2.1.1.45). Catalysed by thymidylate synthase: GU700_12075.
5. dTMP => dTDP. ATP + dTMP <=> ADP + dTDP (R02094, EC 2.7.4.9). Catalysed by dTMP kinase: GU700_20690.
6. dTDP <=> dTTP. ATP + dTDP <=> ADP + dTTP (R02093, EC 2.7.4.6). Catalysed by nucleoside-diphosphate kinase: GU700_08965.

Further reactions
  AMP => Adenine. AMP + H2O <=> Adenine + D-Ribose 5-phosphate (R00182, EC 3.2.2.4). Catalysed by AMP nucleosidase: GU700_03075.
  Adenine <=> AMP. AMP + Diphosphate <=> Adenine + 5-Phospho-alpha-D-ribose 1-diphosphate (R00190, EC 2.4.2.7). Catalysed by adenine phosphoribosyltransferase: GU700_02515.
  Adenine => Hypoxanthine. Adenine + H2O <=> Hypoxanthine + Ammonia (R01244, EC 3.5.4.2). Catalysed by adenine deaminase: GU700_15865.
  Hypoxanthine => IMP. IMP + Diphosphate <=> Hypoxanthine + 5-Phospho-alpha-D-ribose 1-diphosphate (R01132, EC 2.4.2.8). Catalysed by hypoxanthine phosphoribosyltransferase: hpt (GU700_13070).
  dGTP => Deoxyguanosine. dGTP + H2O <=> Deoxyguanosine + Triphosphate (R01856, EC 3.1.5.1). Catalysed by dGTPase: GU700_15680, dgt (GU700_18270).
  dGMP => Deoxyguanosine. dGMP + H2O <=> Deoxyguanosine + Orthophosphate (R01968, EC 3.1.3.5, 3.1.3.89). Catalysed by 5'/3'-nucleotidase: surE; 5'-nucleotidase: GU700_21295; 5'-nucleotidase / UDP-sugar diphosphatase: GU700_06720.
  Deoxyguanosine <=> Guanine. Deoxyguanosine + Orthophosphate <=> Guanine + 2-Deoxy-D-ribose 1-phosphate (R01969, EC 2.4.2.1). Catalysed by purine-nucleoside phosphorylase: GU700_13555.
  Guanine => GMP. GMP + Diphosphate <=> Guanine + 5-Phospho-alpha-D-ribose 1-diphosphate (R01229, EC 2.4.2.8). Catalysed by hypoxanthine phosphoribosyltransferase: hpt.
  dGMP <=> dGDP. ATP + dGMP <=> ADP + dGDP (R02090, EC 2.7.4.8). Catalysed by guanylate kinase: GU700_08895.
  Uracil => UMP. UMP + Diphosphate <=> Uracil + 5-Phospho-alpha-D-ribose 1-diphosphate (R00966, EC 2.4.2.9). Catalysed by uracil phosphoribosyltransferase: GU700_07880.
  UMP => Uridine. UMP + H2O <=> Uridine + Orthophosphate (R00963, EC 3.1.3.5). Catalysed by 5'/3'-nucleotidase: surE; 5'-nucleotidase / UDP-sugar diphosphatase: GU700_06720.
  CMP => Cytidine. CMP + H2O <=> Cytidine + Orthophosphate (R00511, EC 3.1.3.5). Catalysed by 5'/3'-nucleotidase: surE; 5'-nucleotidase / UDP-sugar diphosphatase: GU700_06720.
  CMP <=> CDP. ATP + CMP <=> ADP + CDP (R00512, EC 2.7.4.25). Catalysed by CMP/dCMP kinase: GU700_09525.
  Cytidine => Uridine. Cytidine + H2O <=> Uridine + Ammonia (R01878, EC 3.5.4.5). Catalysed by cytidine deaminase: GU700_13560.
  dUMP => dUDP. ATP + dUMP <=> ADP + dUDP (R02098, EC 2.7.4.9). Catalysed by dTMP kinase: GU700_20690.
  dUMP => Deoxyuridine. dUMP + H2O <=> Deoxyuridine + Orthophosphate (R02102, EC 3.1.3.5, 3.1.3.89). Catalysed by 5'/3'-nucleotidase: surE; 5'-nucleotidase: GU700_21295; 5'-nucleotidase / UDP-sugar diphosphatase: GU700_06720.
  dCMP => Deoxycytidine. dCMP + H2O <=> Deoxycytidine + Orthophosphate (R01664, EC 3.1.3.5, 3.1.3.89). Catalysed by 5'/3'-nucleotidase: surE; 5'-nucleotidase: GU700_21295; 5'-nucleotidase / UDP-sugar diphosphatase: GU700_06720.
  dCMP <=> dCDP. ATP + dCMP <=> ADP + dCDP (R01665, EC 2.7.4.25). Catalysed by CMP/dCMP kinase: GU700_09525.
  Deoxycytidine => Deoxyuridine. Deoxycytidine + H2O <=> Deoxyuridine + Ammonia (R02485, EC 3.5.4.5). Catalysed by cytidine deaminase: GU700_13560.
  dCTP => dUTP. dCTP + H2O <=> dUTP + Ammonia (R02325, EC 3.5.4.13). Catalysed by dCTP deaminase: GU700_01830.
  dTMP => Thymidine. dTMP + H2O <=> Thymidine + Orthophosphate (R01569, EC 3.1.3.5, 3.1.3.89). Catalysed by 5'/3'-nucleotidase: surE; 5'-nucleotidase: GU700_21295; 5'-nucleotidase / UDP-sugar diphosphatase: GU700_06720.
  Thymidine <=> Thymine. Thymidine + Orthophosphate <=> Thymine + 2-Deoxy-D-ribose 1-phosphate (R01570, EC 2.4.2.4). Catalysed by thymidine phosphorylase: deoA (GU700_13545).
  dTTP => dTMP. dTTP + H2O <=> dTMP + Diphosphate (R11323, EC 3.6.1.9, 3.6.1.-). Catalysed by nucleoside triphosphate diphosphatase: mazG (GU700_19295); nucleoside triphosphate pyrophosphatase: maf (GU700_06810), GU700_11910.
  Adenosine <=> Adenine. Adenosine + Orthophosphate <=> Adenine + alpha-D-Ribose 1-phosphate (R01561, EC 2.4.2.1). Catalysed by purine-nucleoside phosphorylase: GU700_13555; purine-nucleoside/S-methyl-5'-thioadenosine phosphorylase / adenosine deaminase: pgeF.
  Xanthine => Xanthosine 5'-phosphate. Xanthosine 5'-phosphate + Diphosphate <=> Xanthine + 5-Phospho-alpha-D-ribose 1-diphosphate (R02142, EC 2.4.2.8). Catalysed by hypoxanthine phosphoribosyltransferase: hpt.
  Xanthosine 5'-phosphate => Xanthosine. Xanthosine 5'-phosphate + H2O <=> Xanthosine + Orthophosphate (R02719, EC 3.1.3.5). Catalysed by 5'/3'-nucleotidase: surE; 5'-nucleotidase / UDP-sugar diphosphatase: GU700_06720.
  Xanthosine <=> Xanthine. Xanthosine + Orthophosphate <=> Xanthine + alpha-D-Ribose 1-phosphate (R02297, EC 2.4.2.1). Catalysed by purine-nucleoside phosphorylase: GU700_13555.
  ATP => AMP. ATP + H2O <=> AMP + Diphosphate (R00087, EC 3.6.1.9). Catalysed by nucleoside triphosphate diphosphatase: mazG.
  GTP => GMP. GTP + H2O <=> GMP + Diphosphate (R00426, EC 3.6.1.9). Catalysed by nucleoside triphosphate diphosphatase: mazG.
  UTP => UMP. UTP + H2O <=> UMP + Diphosphate (R00662, EC 3.6.1.9, 3.6.1.-). Catalysed by nucleoside triphosphate diphosphatase: mazG; nucleoside triphosphate pyrophosphatase: maf, GU700_11910.
  CTP => CMP. CTP + H2O <=> CMP + Diphosphate (R00515, EC 3.6.1.9, 3.6.1.-). Catalysed by nucleoside triphosphate diphosphatase: mazG; nucleoside triphosphate pyrophosphatase: maf, GU700_11910.
  XTP => Xanthosine 5'-phosphate. XTP + H2O <=> Xanthosine 5'-phosphate + Diphosphate (R02720, EC 3.6.1.66). Catalysed by XTP/dITP diphosphohydrolase: rdgB (GU700_02010).
  dIDP <=> dITP. ATP + dIDP <=> ADP + dITP (R03530, EC 2.7.4.6). Catalysed by nucleoside-diphosphate kinase: GU700_08965.
  dITP => 2'-Deoxyinosine 5'-phosphate. dITP + H2O <=> 2'-Deoxyinosine 5'-phosphate + Diphosphate (R03531, EC 3.6.1.66). Catalysed by XTP/dITP diphosphohydrolase: rdgB.
  2'-Deoxyinosine 5'-phosphate => Deoxyinosine. 2'-Deoxyinosine 5'-phosphate + H2O <=> Deoxyinosine + Orthophosphate (R12958, EC 3.1.3.5, 3.1.3.89). Catalysed by 5'/3'-nucleotidase: surE; 5'-nucleotidase: GU700_21295; 5'-nucleotidase / UDP-sugar diphosphatase: GU700_06720.
  Deoxyinosine <=> Hypoxanthine. Deoxyinosine + Orthophosphate <=> Hypoxanthine + 2-Deoxy-D-ribose 1-phosphate (R02748, EC 2.4.2.1). Catalysed by purine-nucleoside phosphorylase: GU700_13555.
  IDP <=> ITP. ATP + IDP <=> ADP + ITP (R00722, EC 2.7.4.6). Catalysed by nucleoside-diphosphate kinase: GU700_08965.
  dAMP <=> dADP. ATP + dAMP <=> ADP + dADP (R01547, EC 2.7.4.3). Catalysed by adenylate kinase: GU700_09790.
  dAMP => Deoxyadenosine. dAMP + H2O <=> Deoxyadenosine + Orthophosphate (R02088, EC 3.1.3.5, 3.1.3.89). Catalysed by 5'/3'-nucleotidase: surE; 5'-nucleotidase: GU700_21295; 5'-nucleotidase / UDP-sugar diphosphatase: GU700_06720.
  Deoxyadenosine <=> Adenine. Deoxyadenosine + Orthophosphate <=> Adenine + 2-Deoxy-D-ribose 1-phosphate (R02557, EC 2.4.2.1). Catalysed by purine-nucleoside phosphorylase: GU700_13555.

Modules complete in this genome
  Adenine ribonucleotide biosynthesis, IMP => ADP,ATP (M00049)
  Guanine ribonucleotide biosynthesis, IMP => GDP,GTP (M00050)
  Pyrimidine ribonucleotide biosynthesis, UMP => UDP/UTP,CDP/CTP (M00052)
  Guanine ribonucleotide degradation, GMP => Urate (M00959)
  Adenine ribonucleotide degradation, AMP => Urate (M00958)
